Biosynthesis of siderophore group nonribosomal peptides in Cronobacter sakazakii ES15
Subsystem of Path2Models BMID000000142503, a genome-scale metabolic model of Cronobacter sakazakii ES15. It holds 3 reactions and 4 genes.
The model assigns no subsystems; reactions are grouped by the KEGG pathway of their KEGG reaction, so a group may be only a fragment of its pathway. Arrows are two-way because the pipeline did not curate directions.

- chorismate(2-) <-> isochorismate(2-) in the intracellular. chorismate hydroxymutase (EC 5.4.4.2, 5.4.99.6), encoded by ES15_1065 or ES15_1202.
- H2O + isochorismate(2-) <-> 2,3-dihydroxy-2,3-dihydrobenzoate + pyruvate in the intracellular. Isochorismate pyruvate-hydrolase (EC 3.3.2.1), encoded by ES15_1067.
- H(+) + NADH(2-) + 2,3-dihydroxybenzoate <-> 2,3-dihydroxy-2,3-dihydrobenzoate + NAD(+) in the intracellular. 2,3-dihydro-2,3-dihydroxybenzoate:NAD+ oxidoreductase (EC 1.3.1.28), encoded by ES15_1068.